One subsystem of iCN718 strain model 1096995.4, a genome-scale metabolic model of Acinetobacter baumannii strain 1096995.4: 5 reactions and 7 genes.

reaction | equation | compartment | EC | gene rule | PMID
Beta-Aminopropion aldehyde NAD+ oxidoreductase | Beta-Aminopropion aldehyde + H2O + NAD+ => Beta-Alanine + 2 H+ + NADH | cytosol | - | ABAYE1028 or ABAYE1460 or ABAYE2333 or ABAYE2837 | -
B alanine pyruvate aminotransferase | Beta-Alanine + Pyruvate <=> L-Alanine + Malonate semialdehyde | cytosol | 2.6.1.18 | ABAYE1295 | -
ALAB | 2-Oxoglutarate + Beta-Alanine <=> L-Glutamate + All-trans-Octaprenyl diphosphate | cytosol | - | - | -
Aspartate 1-decarboxylase | L-Aspartate + H+ => Beta-Alanine + CO2 | cytosol | 4.1.1.11, 4.1.1.15 | ABAYE2984 | -
CAO | 1 3 Diaminopropane + O2 <=> 3 Aminopropanal + Hydrogen peroxide + Ammonium | cytosol | - | tynA [ABAYE1710] | -

Genes: ABAYE1028, ABAYE1460, ABAYE2333, ABAYE2837, ABAYE1295, ABAYE2984, tynA

Subsystem: beta-Alanine metabolism